177416.18 (emmamglass/PATHGENN): Sphingolipid metabolism
Organism: Francisella tularensis subsp. tularensis SCHU S4
4 reactions and 3 genes.
The model file names no subsystems; reactions are grouped by the subsystem or pathway that their identifiers have in BiGG, VMH, KEGG or MetaCyc, so a group may be only a fragment of its pathway.
Gene identifiers with a prefix, such as gms:SOIL9_64410, appear to be sequence matches in KEGG and can belong to other species.

reaction | equation | compartment | EC | gene rule | PMID
rxn06798_c: Sulfatide sulfohydrolase | Sulfatide + H2O ⇌ Cerebroside + Sulfate + H+ | cytosol | 3.1.6.1, 3.1.6.8 | gms:SOIL9_64410 or vir:X953_15095 | -
rxn04377_c: 3-sn-phosphatidate phosphohydrolase | Sphingosine 1-phosphate + H2O → Sphingoid + Phosphate | cytosol | 3.1.3.-, 3.1.3.4 | ftl:FTL_1728 | -
rxn30432_c: Sphingoid Base-Phosphate Phosphatase (Sphinganine 1-Phosphatase), Endoplasmic Reticulum | Sphinganine 1-phosphate + H2O → Sphinganine + Phosphate | cytosol | 3.1.3.-, 3.1.3.4 | ftl:FTL_1728 | -
rxn04378_c: 3-sn-phosphatidate phosphohydrolase | Ceramide phosphate + H2O ⇌ Ceramide + Phosphate | cytosol | 3.1.3.-, 3.1.3.4 | ftl:FTL_1728 | -

Genes: gms:SOIL9_64410, vir:X953_15095, ftl:FTL_1728